Galactose metabolism in Brachyspira pilosicoli (strain ATCC BAA-1826 / 95/1000)
Subsystem of Path2Models BMID000000140433, a genome-scale metabolic model of Brachyspira pilosicoli (strain ATCC BAA-1826 / 95/1000). It holds 26 reactions and 19 genes.
The model assigns no subsystems; reactions are grouped by the KEGG pathway of their KEGG reaction, so a group may be only a fragment of its pathway. Arrows are two-way because the pipeline did not curate directions.

1. alpha-D-Glucose 1-phosphate 1,6-phosphomutase, EC 5.4.2.10, 5.4.2.2, 5.4.2.5, 5.4.2.6, 5.4.2.8
   alpha-D-glucose 6-phosphate(2-) <-> alpha-D-glucose 1-phosphate(2-)  (intracellular)
   Genes: BP951000_RS05710 [BP951000_1160] or MetaCyc_GHZ5_1159_MONOMER

2. UDP-glucose:alpha-D-galactose-1-phosphate uridylyltransferase, EC 2.7.7.12
   alpha-D-galactose 1-phosphate(2-) + UDP-D-glucose(2-) <-> alpha-D-glucose 1-phosphate(2-) + UDP-alpha-D-galactose  (intracellular)
   Genes: BP951000_RS00455 [BP951000_0091] or galT [BP951000_0738] or MetaCyc_GHZ5_90_MONOMER or MetaCyc_GHZ5_737_MONOMER

3. UTP:alpha-D-glucose-1-phosphate uridylyltransferase, EC 2.7.7.9
   H(+) + diphosphate(3-) + UDP-D-glucose(2-) <-> H(+) + UTP (3-) + alpha-D-glucose 1-phosphate(2-)  (intracellular)
   Genes: MetaCyc_GHZ5_1684_MONOMER

4. UTP:D-Tagatose 6-phosphate 1-phosphotransferase, EC 2.7.1.11
   2 H(+) + D-tagatose 1,6-bisphosphate + UDP <-> UTP (3-) + D-tagatofuranose 6-phosphate(2-)  (intracellular)
   Genes: pfkA [BP951000_0897]

5. ATP:D-tagatose-6-phosphate 1-phosphotransferase, EC 2.7.1.11, 2.7.1.144, 2.7.1.145, 2.7.1.56
   H(+) + D-tagatose 1,6-bisphosphate + ADP <-> ATP + D-tagatofuranose 6-phosphate(2-)  (intracellular)
   Genes: pfkA [BP951000_0897]

6. CTP:D-Tagatose 6-phosphate 1-phosphotransferase, EC 2.7.1.11
   2 H(+) + D-tagatose 1,6-bisphosphate + CDP <-> CTP(3-) + D-tagatofuranose 6-phosphate(2-)  (intracellular)
   Genes: pfkA [BP951000_0897]

7. ITP:D-Tagatose 6-phosphate 1-phosphotransferase, EC 2.7.1.11
   2 H(+) + D-tagatose 1,6-bisphosphate + IDP <-> ITP(3-) + D-tagatofuranose 6-phosphate(2-)  (intracellular)
   Genes: pfkA [BP951000_0897]

8. UTP:alpha-D-galactose-1-phosphate uridylyltransferase, EC 2.7.7.10
   H(+) + diphosphate(3-) + UDP-alpha-D-galactose <-> H(+) + UTP (3-) + alpha-D-galactose 1-phosphate(2-)  (intracellular)
   Genes: BP951000_RS00455 [BP951000_0091] or galT [BP951000_0738] or MetaCyc_GHZ5_90_MONOMER or MetaCyc_GHZ5_737_MONOMER

9. ATP:D-galactose 1-phosphotransferase, EC 2.7.1.6
   H(+) + alpha-D-galactose 1-phosphate(2-) + ADP <-> ATP + D-galactopyranose  (intracellular)
   Genes: galK [BP951000_0129] or BP951000_RS06555 [BP951000_1328]

10. R03634, EC 3.2.1.22
   raffinose + D-galactopyranose <-> stachyose + H2O  (intracellular)
   Genes: BP951000_RS01230 [BP951000_0253] or BP951000_RS01345 [BP951000_0276]

11. Stachyose fructohydrolase, EC 3.2.1.26
   stachyose + H2O <-> beta-D-fructofuranose + manninotriose  (intracellular)
   Genes: BP951000_RS04695 [BP951000_0959]

12. R05549, EC 3.2.1.22
   melibiose + D-galactopyranose <-> manninotriose + H2O  (intracellular)
   Genes: BP951000_RS01230 [BP951000_0253] or BP951000_RS01345 [BP951000_0276]

13. sucrose glucohydrolase, EC 3.2.1.10, 3.2.1.20, 3.2.1.26, 3.2.1.48
   sucrose + H2O <-> beta-D-fructofuranose + D-glucopyranose  (intracellular)
   Genes: BP951000_RS05560 [BP951000_1130]

14. Raffinose fructohydrolase, EC 3.2.1.26
   H2O + raffinose <-> melibiose + beta-D-fructofuranose  (intracellular)
   Genes: BP951000_RS04695 [BP951000_0959]

15. melibiose galactohydrolase, EC 3.2.1.20, 3.2.1.22
   melibiose + H2O <-> D-glucopyranose + D-galactopyranose  (intracellular)
   Genes: BP951000_RS01230 [BP951000_0253] or BP951000_RS01345 [BP951000_0276]

16. Raffinose galactohydrolase, EC 3.2.1.22
   H2O + raffinose <-> sucrose + D-galactopyranose  (intracellular)
   Genes: BP951000_RS01230 [BP951000_0253] or BP951000_RS01345 [BP951000_0276]

17. Galactosylglycerol galactohydrolase, EC 3.2.1.22
   H2O + 3-beta-D-galactosyl-sn-glycerol <-> alditol + D-galactopyranose  (intracellular)
   Genes: BP951000_RS01230 [BP951000_0253] or BP951000_RS01345 [BP951000_0276]

18. Epimelibiose galactohydrolase, EC 3.2.1.22
   H2O + Epimelibiose <-> D-mannopyranose + D-galactopyranose  (intracellular)
   Genes: BP951000_RS01230 [BP951000_0253] or BP951000_RS01345 [BP951000_0276]

19. Melibiitol galactohydrolase, EC 3.2.1.22
   H2O + 1-O-β-D-glucopyranosyl-D-mannitol <-> D-glucitol + D-galactopyranose  (intracellular)
   Genes: BP951000_RS01230 [BP951000_0253] or BP951000_RS01345 [BP951000_0276]

20. 3-O-alpha-D-Galactosyl-1D-myo-inositol galactohydrolase, EC 3.2.1.22
   H2O + alpha-D-galactosyl-(1->3)-1D-myo-inositol <-> myo-inositol + D-galactopyranose  (intracellular)
   Genes: BP951000_RS01230 [BP951000_0253] or BP951000_RS01345 [BP951000_0276]

21. Lactose galactohydrolase, EC 3.2.1.108, 3.2.1.23
   H2O + lactose <-> D-galactopyranose + alpha-D-glucose  (intracellular)
   Genes: BP951000_RS01085 [BP951000_0222]

22. ATP:alpha-D-glucose 6-phosphotransferase, EC 2.7.1.1, 2.7.1.2
   H(+) + alpha-D-glucose 6-phosphate(2-) + ADP <-> ATP + alpha-D-glucose  (intracellular)
   Genes: BP951000_RS08615 [BP951000_1744]

23. alpha-D-Glucose 6-phosphate phosphohydrolase, EC 3.1.3.9
   H2O + alpha-D-glucose 6-phosphate(2-) <-> phosphate + alpha-D-glucose  (intracellular)
   Genes: BP951000_RS08615 [BP951000_1744]

24. Galactan galactohydrolase, EC 3.2.1.23
   H2O + galactan <-> galactan + D-galactopyranose  (intracellular)
   Genes: BP951000_RS01085 [BP951000_0222]

25. UDP-glucose 4-epimerase, EC 5.1.3.2
   UDP-D-glucose(2-) <-> UDP-alpha-D-galactose  (intracellular)
   Genes: galE [BP951000_0432] or MetaCyc_GHZ5_431_MONOMER

26. N-acetyl-D-galactosamine 6-phosphate amidohydrolase, EC 3.5.1.25
   H2O + N-acetyl-D-galactosamine 6-phosphate <-> acetate + D-galactosamine 6-phosphate  (intracellular)
   Genes: MetaCyc_GHZ5_94_MONOMER